One subsystem of SRR9222150.asm1 (Gibbons-Lab/2021_microbiome_course_data), a genome-scale metabolic model of an organism or community that the file does not name: 20 reactions and 17 genes.
The model file names no subsystems; reactions are grouped by the subsystem or pathway that their identifiers have in BiGG, VMH, KEGG or MetaCyc, so a group may be only a fragment of its pathway.

1. N Formyl L glutamate amidohydrolase
   N-Formyl-L-glutamate + H2O → Formate + L-Glutamate + H+  (cytosol)

2. Histidinol-phosphate transaminase, EC 2.6.1.9
   L-Glutamate + 3-(Imidazol-4-yl)-2-oxopropyl phosphate → 2-Oxoglutarate + L-Histidinol phosphate  (cytosol)
   Genes: k141_131_16 or k141_160_6

3. Histidinol-phosphatase, EC 3.1.3.15
   H2O + L-Histidinol phosphate → L-Histidinol + Phosphate  (cytosol)
   Genes: k141_125_18 or k141_131_17 or k141_246_67

4. Histidinol dehydrogenase, cytosol, EC 1.1.1.23
   H2O + L-Histidinol + 2 NAD+ → 3 H+ + L-Histidine + 2 NADH  (cytosol)
   Genes: k141_131_15

5. Histidase r, EC 4.3.1.3
   L-Histidine → Ammonium + Urocanate  (cytosol)
   Genes: k141_249_36

6. Urocanase, EC 4.2.1.49
   H2O + Urocanate → 4-Imidazolone-5-propanoate  (cytosol)
   Genes: k141_249_40

7. 4 Imidazolone 5 propanoate propionase
   4-Imidazolone-5-propanoate + H2O → N-Formimino-L-glutamate  (cytosol)
   Genes: k141_249_38

8. N Formimino L glutamate formiminohydrolase
   H2O + N-Formimino-L-glutamate → Formamide + L-Glutamate  (cytosol)

9. Imidazolonepropionase, EC 3.5.2.7
   4-Imidazolone-5-propanoate + H2O → N-Formimidoyl-L-glutamate  (cytosol)
   Genes: k141_249_38

10. Formimidoyltransferase cyclodeaminase, EC 2.1.2.5, 4.3.1.4
   N-Formimidoyl-L-glutamate + 5,6,7,8-Tetrahydrofolate → 5-Formiminotetrahydrofolate + L-Glutamate  (cytosol)
   Genes: k141_249_39

11. Histidinol dehydrogenase, EC 1.1.1.23
   H2O + L-Histidinol + 2 NAD+ → 3 H+ + L-Histidine + 2 NADH  (cytosol)
   Genes: k141_131_15

12. Histidinol dehydrogenase step (Histidinal forming)
   L-Histidinol + NAD+ ⇌ H+ + L-histidinal + NADH  (cytosol)
   Genes: k141_131_15

13. Histidinol dehydrogenase (histidine forming)
   H2O + L-histidinal + NAD+ → 2 H+ + L-Histidine + NADH  (cytosol)
   Genes: k141_131_15

14. Phosphoribosylpyrophosphate synthetase, EC 2.7.6.1
   ATP + Alpha-D-Ribose 5-phosphate ⇌ AMP + H+ + 5-Phospho-alpha-D-ribose 1-diphosphate  (cytosol)
   Genes: k141_231_69

15. ATP phosphoribosyltransferase, EC 2.4.2.17
   ATP + 5-Phospho-alpha-D-ribose 1-diphosphate → Diphosphate + 1-(5-Phosphoribosyl)-ATP  (cytosol)
   Genes: k141_131_14

16. Phosphoribosyl-ATP pyrophosphatase, EC 3.6.1.31
   H2O + 1-(5-Phosphoribosyl)-ATP → H+ + Diphosphate + 1-(5-Phosphoribosyl)-AMP  (cytosol)
   Genes: k141_131_15 or k141_199_123 or k141_231_55

17. Phosphoribosyl-AMP cyclohydrolase, EC 3.5.4.19
   H2O + 1-(5-Phosphoribosyl)-AMP → 1-(5-Phosphoribosyl)-5-[(5-phosphoribosylamino)methylideneamino]imidazole-4-carboxamide  (cytosol)
   Genes: k141_131_15 or k141_199_123

18. 1-(5-phosphoribosyl)-5-[(5-phosphoribosylamino)methylideneamino)imidazole-4-carboxamide isomerase, EC 5.3.1.16
   1-(5-Phosphoribosyl)-5-[(5-phosphoribosylamino)methylideneamino]imidazole-4-carboxamide ⇌ 5-[(5-phospho-1-deoxyribulos-1-ylamino)methylideneamino]-1-(5-phosphoribosyl)imidazole-4-carboxamide  (cytosol)
   Genes: k141_199_121

19. Imidazole-glycerol-3-phosphate synthase, EC 2.4.2.-, 4.1.3.-
   L-Glutamine + 5-[(5-phospho-1-deoxyribulos-1-ylamino)methylideneamino]-1-(5-phosphoribosyl)imidazole-4-carboxamide → 5-Amino-1-(5-Phospho-D-ribosyl)imidazole-4-carboxamide + D-erythro-1-(Imidazol-4-yl)glycerol 3-phosphate + L-Glutamate + H+  (cytosol)
   Genes: k141_199_120 or k141_199_122 or (k141_199_120 and k141_199_122)

20. Imidazoleglycerol-phosphate dehydratase, EC 4.2.1.19
   D-erythro-1-(Imidazol-4-yl)glycerol 3-phosphate → H2O + 3-(Imidazol-4-yl)-2-oxopropyl phosphate  (cytosol)
   Genes: k141_131_17

Genes: k141_249_38, k141_131_14, k141_249_39, k141_131_15, k141_249_36, k141_125_18, k141_131_17, k141_246_67, k141_131_16, k141_160_6, k141_199_120, k141_199_122, k141_199_123, k141_231_55, k141_199_121, k141_231_69, k141_249_40

Subsystem: Histidine metabolism